Glutathione metabolism in Neisseria meningitidis serogroup B (strain M01-240149)
Subsystem of Path2Models BMID000000142824, a genome-scale metabolic model of Neisseria meningitidis serogroup B (strain M01-240149). It holds 14 reactions and 10 genes.
The model assigns no subsystems; reactions are grouped by the KEGG pathway of their KEGG reaction, so a group may be only a fragment of its pathway. Arrows are two-way because the pipeline did not curate directions.

1. 6-phospho-D-gluconate:NADP+ 2-oxidoreductase (decarboxylating), EC 1.1.1.-, 1.1.1.44
   CO(2) + D-ribulose 5-phosphate(2-) + NADPH ⇌ 6-phosphonatooxy-D-gluconate + NADP(+)  (intracellular)
   Genes: NMBM01240149_0017

2. D-glucose-6-phosphate:NADP+ 1-oxidoreductase, EC 1.1.1.49
   H(+) + 6-O-phosphono-D-glucono-1,5-lactone + NADPH ⇌ NADP(+) + beta-D-glucose 6-phosphate(2-)  (intracellular)
   Genes: NMBM01240149_0763

3. Isocitrate:NADP+ oxidoreductase (decarboxylating), EC 1.1.1.42
   CO(2) + 2-oxoglutarate + NADPH ⇌ NADP(+) + isocitrate(3-)  (intracellular)
   Genes: NMBM01240149_1167

4. S-adenosylmethioninamine:spermidine 3-aminopropyltransferase, EC 2.5.1.16, 2.5.1.22
   H(+) + 5'-S-methyl-5'-thioadenosine + spermine(4+) ⇌ spermidine(3+) + S-adenosylmethioninaminium  (intracellular)
   Genes: NMBM01240149_1227

5. S-adenosylmethioninamine:putrescine 3-aminopropyltransferase, EC 2.5.1.16
   H(+) + spermidine(3+) + 5'-S-methyl-5'-thioadenosine ⇌ putrescine + S-adenosylmethioninaminium  (intracellular)
   Genes: NMBM01240149_1227

6. S-adenosylmethioninamine:cadaverine 3-aminopropyltransferase, EC 2.5.1.16
   H(+) + 5'-S-methyl-5'-thioadenosine + aminopropylcadaverine ⇌ S-adenosylmethioninaminium + cadaverine  (intracellular)
   Genes: NMBM01240149_1227

7. (5-Glutamyl)-peptide:amino-acid 5-glutamyltransferase, EC 2.3.2.2
   H2O + R-S-Glutathione ⇌ H(+) + R-S-Cysteinylglycine + L-glutamate  (intracellular)
   Genes: NMBM01240149_1058

8. R04951, EC 3.4.11.1, 3.4.11.2, 3.4.11.23, 3.4.13.-
   H2O + R-S-Cysteinylglycine ⇌ S-alkyl-L-cysteine + glycine  (intracellular)
   Genes: NMBM01240149_0749 or NMBM01240149_0612

9. gamma-L-glutamyl-L-cysteine:glycine ligase (ADP-forming), EC 6.3.2.3
   H(+) + glutathione + ADP + phosphate ⇌ glycine + ATP + L-gamma-glutamyl-L-cysteinate(1-)  (intracellular)
   Genes: NMBM01240149_0622

10. L-glutamate:L-cysteine gamma-ligase (ADP-forming), EC 6.3.2.2
   H(+) + L-gamma-glutamyl-L-cysteinate(1-) + ADP + phosphate ⇌ ATP + L-cysteine zwitterion + L-glutamate  (intracellular)
   Genes: NMBM01240149_0903

11. L-cysteinylglycine dipeptidase, EC 3.4.11.1, 3.4.11.2, 3.4.11.23, 3.4.13.-, 3.4.13.18, 3.4.13.3
   H2O + L-cysteinylglycine ⇌ glycine + L-cysteine zwitterion  (intracellular)
   Genes: NMBM01240149_0749 or NMBM01240149_0612

12. glutathione gamma-glutamylaminopeptidase, EC 2.3.2.2, 3.4.11.4, 3.4.19.13
   H2O + glutathione ⇌ L-cysteinylglycine + L-glutamate  (intracellular)
   Genes: NMBM01240149_1058

13. glutathione:L-amino-acid 5-glutamyltransferase, EC 2.3.2.2
   H(+) + an L-amino acid + glutathione ⇌ 5-L-glutamyl amino acid + L-cysteinylglycine  (intracellular)
   Genes: NMBM01240149_1058

14. glutathione:hydrogen-peroxide oxidoreductase, EC 1.11.1.9
   hydrogen peroxide + 2 glutathione ⇌ glutathione disulfide(2-) + 2 H2O  (intracellular)
   Genes: NMBM01240149_0556